Valine, leucine, and isoleucine metabolism in Paeniclostridium sordellii 8483
Subsystem of AGORA2 Paeniclostridium sordellii 8483, a genome-scale metabolic model of Paeniclostridium sordellii 8483, version 2.01. It holds 17 reactions and 3 genes.
Reactions are grouped by the subsystem they have in other AGORA2 strains.

reaction | equation | compartment | EC | gene rule | PMID
ACOADH2: acyl-CoA dehydrogenase (Isobutiryl-CoA) | 2 isobutyryl-CoA(4-) + O2 -> 2 2-Methylprop-2-enoyl-CoA + 2 H2O | cytoplasm | 1.3.8.1 | Paeniclostridium_sordellii_8483__.RAST.CDS.2759 | -
DHAD1: dihydroxy-acid dehydratase (2,3-dihydroxy-3-methylbutanoate) | (R)-2,3-Dihydroxy-3-methylbutanoate -> 3-methyl-2-oxobutanoate + H2O | cytoplasm | 4.2.1.9 | Paeniclostridium_sordellii_8483__.RAST.CDS.2099 | -
VALTA: Valine Transaminase | 2-Oxoglutarate + L-valine <-> 3-methyl-2-oxobutanoate + L-glutamate | cytoplasm | 2.6.1.42, 2.6.1.6 | Paeniclostridium_sordellii_8483__.RAST.CDS.1559 | -
ILETA: Isoleucine Transaminase | 2-Oxoglutarate + L-isoleucine <-> 3-methyl-2-oxopentanoate + L-glutamate | cytoplasm | 2.6.1.42 | Paeniclostridium_sordellii_8483__.RAST.CDS.1559 | -
OIVD3: 2-oxoisovalerate dehydrogenase (acylating; 3-methyl-2-oxopentanoate) | 3-methyl-2-oxopentanoate + CoA + NAD+ -> 2-methylbutanoyl-CoA(4-) + CO2 + NADH | cytoplasm | 1.2.1.25 | - | -
2MECOAOX: (S)-2-methylbutanoyl-coa[c]:acceptor 2,3-oxidoreductase | 2-methylbutanoyl-CoA(4-) + FAD <-> 2-methylcrotonoyl-CoA(4-) + FADH2 | cytoplasm | 1.3.8.1, 1.3.8.7, 1.3.99.12 | - | -
ACOAD20: (S)-2-methylbutanoyl-CoA:oxygen 2,3-oxidoreductase | 2 2-methylbutanoyl-CoA(4-) + O2 -> 2 2-methylcrotonoyl-CoA(4-) + 2 H2O | cytoplasm | 1.3.8.1 | Paeniclostridium_sordellii_8483__.RAST.CDS.2759 | -
LEUTA: Leucine Transaminase | 2-Oxoglutarate + L-leucine <-> 4-methyl-2-oxopentanoate + L-glutamate | cytoplasm | 2.6.1.42, 2.6.1.6, 2.6.1.67 | Paeniclostridium_sordellii_8483__.RAST.CDS.1559 | -
OIVD1r: 2-oxoisovalerate dehydrogenase (acylating; 4-methyl-2-oxopentaoate) | 4-methyl-2-oxopentanoate + CoA + NAD+ <-> CO2 + Isovaleryl-CoA + NADH | cytoplasm | 1.2.1.25 | - | -
ACOAD8: 3-Methylbutanoyl-CoA:(acceptor) 2,3-oxidoreductase | FAD + Isovaleryl-CoA <-> 3-methylbut-2-enoyl-CoA(4-) + FADH2 | cytoplasm | 1.3.8.4 | - | -
MCCCr: Methylcrotonyl-CoA carboxylase | 3-methylbut-2-enoyl-CoA(4-) + ATP + Bicarbonate <-> trans-3-methylglutaconyl-CoA(5-) + ADP + H+ + phosphate | cytoplasm | 6.4.1.4 | - | -
MGCOAH: (S)-3-Hydroxy-3-methylglutaryl-CoA hydro-lyase | Hydroxymethylglutaryl-CoA <-> trans-3-methylglutaconyl-CoA(5-) + H2O | cytoplasm | 4.2.1.18 | - | -
DHAD2: Dihydroxy-acid dehydratase (2,3-dihydroxy-3-methylpentanoate) | (R)-2,3-Dihydroxy-3-methylpentanoate -> 3-methyl-2-oxopentanoate + H2O | cytoplasm | 4.2.1.9 | Paeniclostridium_sordellii_8483__.RAST.CDS.2099 | -
LEUO: Leucine oxidation by gut bacteria | 2 H2O + 3 L-leucine -> CO2 + 2 Isocaproate + Isovalerate, 3-Methylbutanoate + 3 Ammonium | cytoplasm | - | - | -
MACCOAT: 2-Methylacetyl-CoA thiolase | 2-methylacetoacetyl-CoA(4-) + CoA -> Acetyl-CoA + Propanoyl-CoA | cytoplasm | 2.3.1.16 | - | -
OCOAT1r: 3-oxoacid CoA-transferase (Succinyl-CoA: acetoacetate) | Acetoacetate + Succinyl-CoA <-> Acetoacetyl-CoA + Succinate | cytoplasm | 2.8.3.5 | - | -
VALO: Valine oxidation by gut bacteria | 4 H2O + 5 L-valine -> CO2 + H+ + 6 Isobutyrate, 2-Methylpropanoate + 5 Ammonium | cytoplasm | - | - | -

Genes: Paeniclostridium_sordellii_8483__.RAST.CDS.2759, Paeniclostridium_sordellii_8483__.RAST.CDS.2099, Paeniclostridium_sordellii_8483__.RAST.CDS.1559